One subsystem of E2M01 (sirno/niche_expansion_data), a genome-scale metabolic model of an organism or community that the file does not name: 166 reactions and 66 genes (part 1 of 2).
The model file names no subsystems; reactions are grouped by the subsystem or pathway that their identifiers have in BiGG, VMH, KEGG or MetaCyc, so a group may be only a fragment of its pathway.

1. 1,2 diacylglycerol transport via flipping (periplasm to cytoplasm, n-C18:1)
   1,2-Diacyl-sn-glycerol (dioctadec-11-enoyl, n-C18:1) [periplasm] => 1,2-Diacyl-sn-glycerol (dioctadec-11-enoyl, n-C18:1) [cytosol]

2. 2-Acyl-sn-glycero-3-phosphatidate (n-C12:0) transporter via facilitated diffusion (periplasm)
   2-dodecanoyl-sn-glycerol 3-phosphate [periplasm] => 2-dodecanoyl-sn-glycerol 3-phosphate [cytosol]

3. 2-Acyl-sn-glycero-3-phosphatidate (n-C14:0) transporter via facilitated diffusion (periplasm)
   2-tetradecanoyl-sn-glycerol 3-phosphate [periplasm] => 2-tetradecanoyl-sn-glycerol 3-phosphate [cytosol]

4. 2-Acyl-sn-glycero-3-phosphatidate (n-C14:1) transporter via facilitated diffusion (periplasm)
   2-tetradec-7-enoyl-sn-glycerol 3-phosphate [periplasm] => 2-tetradec-7-enoyl-sn-glycerol 3-phosphate [cytosol]

5. 2-Acyl-sn-glycero-3-phosphatidate (n-C16:0) transporter via facilitated diffusion (periplasm)
   2-hexadecanoyl-sn-glycerol 3-phosphate [periplasm] => 2-hexadecanoyl-sn-glycerol 3-phosphate [cytosol]

6. 2-Acyl-sn-glycero-3-phosphatidate (n-C16:1) transporter via facilitated diffusion (periplasm)
   2-hexadec-9-enoyl-sn-glycerol 3-phosphate [periplasm] => 2-hexadec-9-enoyl-sn-glycerol 3-phosphate [cytosol]

7. 2-Acyl-sn-glycero-3-phosphatidate (n-C18:0) transporter via facilitated diffusion (periplasm)
   2-octadecanoyl-sn-glycerol 3-phosphate [periplasm] => 2-octadecanoyl-sn-glycerol 3-phosphate [cytosol]

8. 2-Acyl-sn-glycero-3-phosphatidate (n-C18:1) transporter via facilitated diffusion (periplasm)
   2-octadec-11-enoyl-sn-glycerol 3-phosphate [periplasm] => 2-octadec-11-enoyl-sn-glycerol 3-phosphate [cytosol]

9. 2-Acyl-sn-glycero-3-phosphoethanolamine (n-C12:0) transporter via facilitated diffusion (periplasm)
   2-Acyl-sn-glycero-3-phosphoethanolamine (n-C12:0) [periplasm] => 2-Acyl-sn-glycero-3-phosphoethanolamine (n-C12:0) [cytosol]

10. 2-Acyl-sn-glycero-3-phosphoethanolamine (n-C14:0) transporter via facilitated diffusion (periplasm)
   2-Acyl-sn-glycero-3-phosphoethanolamine (n-C14:0) [periplasm] => 2-Acyl-sn-glycero-3-phosphoethanolamine (n-C14:0) [cytosol]

11. 2-Acyl-sn-glycero-3-phosphoethanolamine (n-C14:1) transporter via facilitated diffusion (periplasm)
   2-Acyl-sn-glycero-3-phosphoethanolamine (n-C14:1) [periplasm] => 2-Acyl-sn-glycero-3-phosphoethanolamine (n-C14:1) [cytosol]

12. 2-Acyl-sn-glycero-3-phosphoethanolamine (n-C16:0) transporter via facilitated diffusion (periplasm)
   2-Acyl-sn-glycero-3-phosphoethanolamine (n-C16:0) [periplasm] => 2-Acyl-sn-glycero-3-phosphoethanolamine (n-C16:0) [cytosol]

13. 2-Acyl-sn-glycero-3-phosphoethanolamine (n-C16:1) transporter via facilitated diffusion (periplasm)
   2-Acyl-sn-glycero-3-phosphoethanolamine (n-C16:1) [periplasm] => 2-Acyl-sn-glycero-3-phosphoethanolamine (n-C16:1) [cytosol]

14. 2-Acyl-sn-glycero-3-phosphoethanolamine (n-C18:0) transporter via facilitated diffusion (periplasm)
   2-Acyl-sn-glycero-3-phosphoethanolamine (n-C18:0) [periplasm] => 2-Acyl-sn-glycero-3-phosphoethanolamine (n-C18:0) [cytosol]

15. 2-Acyl-sn-glycero-3-phosphoethanolamine (n-C18:1) transporter via facilitated diffusion (periplasm)
   2-Acyl-sn-glycero-3-phosphoethanolamine (n-C18:1) [periplasm] => 2-Acyl-sn-glycero-3-phosphoethanolamine (n-C18:1) [cytosol]

16. 2-Acyl-sn-glycero-3-phosphoglycerol (n-C12:0) transporter via facilitated diffusion (periplasm)
   2-Acyl-sn-glycero-3-phosphoglycerol (n-C12:0) [periplasm] => 2-Acyl-sn-glycero-3-phosphoglycerol (n-C12:0) [cytosol]

17. 2-Acyl-sn-glycero-3-phosphoglycerol (n-C14:0) transporter via facilitated diffusion (periplasm)
   2-Acyl-sn-glycero-3-phosphoglycerol (n-C14:0) [periplasm] => 2-Acyl-sn-glycero-3-phosphoglycerol (n-C14:0) [cytosol]

18. 2-Acyl-sn-glycero-3-phosphoglycerol (n-C14:1) transporter via facilitated diffusion (periplasm)
   2-Acyl-sn-glycero-3-phosphoglycerol (n-C14:1) [periplasm] => 2-Acyl-sn-glycero-3-phosphoglycerol (n-C14:1) [cytosol]

19. 2-Acyl-sn-glycero-3-phosphoglycerol (n-C16:0) transporter via facilitated diffusion (periplasm)
   2-Acyl-sn-glycero-3-phosphoglycerol (n-C16:0) [periplasm] => 2-Acyl-sn-glycero-3-phosphoglycerol (n-C16:0) [cytosol]

20. 2-Acyl-sn-glycero-3-phosphoglycerol (n-C16:1) transporter via facilitated diffusion (periplasm)
   2-Acyl-sn-glycero-3-phosphoglycerol (n-C16:1) [periplasm] => 2-Acyl-sn-glycero-3-phosphoglycerol (n-C16:1) [cytosol]

21. 2-Acyl-sn-glycero-3-phosphoglycerol (n-C18:0) transporter via facilitated diffusion (periplasm)
   2-Acyl-sn-glycero-3-phosphoglycerol (n-C18:0) [periplasm] => 2-Acyl-sn-glycero-3-phosphoglycerol (n-C18:0) [cytosol]

22. 2-Acyl-sn-glycero-3-phosphoglycerol (n-C18:1) transporter via facilitated diffusion (periplasm)
   2-Acyl-sn-glycero-3-phosphoglycerol (n-C18:1) [periplasm] => 2-Acyl-sn-glycero-3-phosphoglycerol (n-C18:1) [cytosol]

23. H+/Isovalerate symport (periplasm)
   H+ [periplasm] + 3-Methylbutanoic acid [periplasm] => H+ [cytosol] + 3-Methylbutanoic acid [cytosol]
   Genes: SEED_fig_6666666_289267_peg_1480

24. Na+/Isovalerate symport (periplasm)
   Sodium [periplasm] + 3-Methylbutanoic acid [periplasm] => Sodium [cytosol] + 3-Methylbutanoic acid [cytosol]
   Genes: SEED_fig_6666666_289267_peg_1480

25. 4 hydroxyphenylacetate transport in via proton symport periplasm
   H+ [periplasm] + 4-Hydroxyphenylacetate [periplasm] => H+ [cytosol] + 4-Hydroxyphenylacetate [cytosol]
   Genes: SEED_fig_6666666_289267_peg_1559

26. N-Acetyl-D-glucosamine transport via PEP:Pyr PTS  (periplasm)
   Phosphoenolpyruvate [cytosol] + N-Acetyl-D-glucosamine [periplasm] => N-Acetyl-D-glucosamine 6-phosphate [cytosol] + Pyruvate [cytosol]
   Genes: SEED_fig_6666666_289267_peg_476 or (SEED_fig_6666666_289267_peg_1957 and SEED_fig_6666666_289267_peg_476)

27. Pyruvate reversible transport via proton symport (periplasm)
   H+ [periplasm] + Pyruvate [periplasm] <=> H+ [cytosol] + Pyruvate [cytosol]
   Genes: SEED_fig_6666666_289267_peg_1480

28. Acetate reversible transport via proton symport (periplasm)
   Acetate [periplasm] + H+ [periplasm] <=> Acetate [cytosol] + H+ [cytosol]
   Genes: SEED_fig_6666666_289267_peg_1480

29. Na+/Acetate symport (periplasm)
   Acetate [periplasm] + Sodium [periplasm] <=> Acetate [cytosol] + Sodium [cytosol]
   Genes: SEED_fig_6666666_289267_peg_1480

30. 2-oxoglutarate reversible transport via symport (periplasm)
   2-Oxoglutarate [periplasm] + H+ [periplasm] <=> 2-Oxoglutarate [cytosol] + H+ [cytosol]
   Genes: SEED_fig_6666666_289267_peg_108

31. L-alanine transport via ABC system (periplasm)
   ATP [cytosol] + H2O [cytosol] + L-Alanine [periplasm] => ADP [cytosol] + L-Alanine [cytosol] + H+ [cytosol] + Phosphate [cytosol]
   Genes: SEED_fig_6666666_289267_peg_1599

32. D-alanyl-D-alanine (DalaDala) transport via ABC system (periplasm)
   ATP [cytosol] + H2O [cytosol] + D-Alanyl-D-alanine [periplasm] => ADP [cytosol] + D-Alanyl-D-alanine [cytosol] + H+ [cytosol] + Phosphate [cytosol]
   Genes: (SEED_fig_6666666_289267_peg_3098 and SEED_fig_6666666_289267_peg_3101 and SEED_fig_6666666_289267_peg_3102) or (SEED_fig_6666666_289267_peg_3098 and SEED_fig_6666666_289267_peg_3100 and SEED_fig_6666666_289267_peg_3101 and SEED_fig_6666666_289267_peg_3102)

33. L-arginine transport via ABC system (periplasm), EC 3.6.3.21
   ATP [cytosol] + H2O [cytosol] + L-Arginine [periplasm] => ADP [cytosol] + L-Arginine [cytosol] + H+ [cytosol] + Phosphate [cytosol]
   Genes: SEED_fig_6666666_289267_peg_1610 or SEED_fig_6666666_289267_peg_2296 or SEED_fig_6666666_289267_peg_3359 or SEED_fig_6666666_289267_peg_64 or (SEED_fig_6666666_289267_peg_2296 and SEED_fig_6666666_289267_peg_3359)

34. Arsenite transporter via sodium antiport (periplasm)
   Arsenite [cytosol] + Sodium [periplasm] => Sodium [cytosol] + Arsenite [periplasm]
   Genes: SEED_fig_6666666_289267_peg_2190

35. L-aspartate transport in via proton symport (periplasm)
   L-Aspartate [periplasm] + H+ [periplasm] => L-Aspartate [cytosol] + H+ [cytosol]
   Genes: SEED_fig_6666666_289267_peg_2469

36. Bicarbonate transport via ABC system (periplasm)
   ATP [cytosol] + H2O [cytosol] + Bicarbonate [periplasm] => ADP [cytosol] + H+ [cytosol] + Bicarbonate [cytosol] + Phosphate [cytosol]
   Genes: SEED_fig_6666666_289267_peg_740

37. Butyrate transport via proton symport, reversible (periplasm)
   Butyrate (n-C4:0) [periplasm] + H+ [periplasm] <=> Butyrate (n-C4:0) [cytosol] + H+ [cytosol]
   Genes: SEED_fig_6666666_289267_peg_1480

38. Butyrate transport via sodium symport (periplasm)
   Butyrate (n-C4:0) [periplasm] + Sodium [periplasm] => Butyrate (n-C4:0) [cytosol] + Sodium [cytosol]
   Genes: SEED_fig_6666666_289267_peg_1480

39. Calcium transport via ABC system (periplasm), EC 3.6.3.8
   ATP [cytosol] + H2O [cytosol] + Calcium [periplasm] => ADP [cytosol] + Calcium [cytosol] + H+ [cytosol] + Phosphate [cytosol]

40. Catechol transport via diffusion   periplasm
   Catechol [periplasm] <=> Catechol [cytosol]

41. Cadmium (Cd+2) transport out via proton antiport (periplasm)
   Cadmium [cytosol] + H+ [periplasm] + Potassium [periplasm] => H+ [cytosol] + Potassium [cytosol] + Cadmium [periplasm]
   Genes: (SEED_fig_6666666_289267_peg_1489 and SEED_fig_6666666_289267_peg_1695) or (SEED_fig_6666666_289267_peg_782 and SEED_fig_6666666_289267_peg_783)

42. L-Cysteinylglycine (Cys-Gly) transport via ABC system (periplasm)
   ATP [cytosol] + H2O [cytosol] + Cys-Gly [periplasm] => ADP [cytosol] + Cys-Gly [cytosol] + H+ [cytosol] + Phosphate [cytosol]
   Genes: (SEED_fig_6666666_289267_peg_3098 and SEED_fig_6666666_289267_peg_3101 and SEED_fig_6666666_289267_peg_3102) or (SEED_fig_6666666_289267_peg_3098 and SEED_fig_6666666_289267_peg_3100 and SEED_fig_6666666_289267_peg_3101 and SEED_fig_6666666_289267_peg_3102)

43. CO2 transporter via diffusion (periplasm)
   CO2 [periplasm] <=> CO2 [cytosol]
   Genes: none (spontaneous)

44. Cobalt transport out via proton antiporter (periplasm)
   Co2+ [cytosol] + H+ [periplasm] + Potassium [periplasm] => H+ [cytosol] + Potassium [cytosol] + Co2+ [periplasm]
   Genes: (SEED_fig_6666666_289267_peg_1489 and SEED_fig_6666666_289267_peg_1695) or (SEED_fig_6666666_289267_peg_782 and SEED_fig_6666666_289267_peg_783)

45. P-cresol transport out via proton antiport (periplasm)
   P-Cresol [cytosol] + H+ [periplasm] => H+ [cytosol] + P-Cresol [periplasm]

46. L-carnitine outward transport (H+ antiport)
   L-Carnitine [periplasm] + H+ [periplasm] <=> L-Carnitine [cytosol] + H+ [cytosol]

47. Carnitine/butyrobetaine antiporter (periplasm)
   Gamma-butyrobetaine [cytosol] + L-Carnitine [periplasm] => L-Carnitine [cytosol] + Gamma-butyrobetaine [periplasm]

48. Chromate transport via ABC system (periplasm)
   ATP [cytosol] + H2O [cytosol] + Chromate [periplasm] => ADP [cytosol] + H+ [cytosol] + Phosphate [cytosol] + Chromate [cytosol]
   Genes: SEED_fig_6666666_289267_peg_465

49. Copper transport via ABC system (periplasm), EC 3.6.3.4
   ATP [cytosol] + H2O [cytosol] + Cu2+ [periplasm] => ADP [cytosol] + Cu2+ [cytosol] + H+ [cytosol] + Phosphate [cytosol]
   Genes: SEED_fig_6666666_289267_peg_1610

50. L-cysteine export via ABC system (cytoplasm to periplasm), EC 3.6.3.21
   ATP [cytosol] + L-Cysteine [cytosol] + H2O [cytosol] => ADP [cytosol] + H+ [cytosol] + Phosphate [cytosol] + L-Cysteine [periplasm]
   Genes: SEED_fig_6666666_289267_peg_3194

51. L-cysteine export via facilitated transport
   L-Cysteine [cytosol] => L-Cysteine [periplasm]
   Genes: SEED_fig_6666666_289267_peg_2214

52. D-lactate transport via proton symport (periplasm)
   H+ [periplasm] + D-Lactate [periplasm] <=> H+ [cytosol] + D-Lactate [cytosol]
   Genes: SEED_fig_6666666_289267_peg_619

53. Deoxy D ribose transport via proton symport periplasm
   H+ [periplasm] + Deoxyribose [periplasm] <=> H+ [cytosol] + Deoxyribose [cytosol]

54. Ethanol reversible transport via diffusion (periplasm)
   Ethanol [periplasm] <=> Ethanol [cytosol]
   Genes: none (spontaneous)

55. Fatty-acid--CoA ligase (isobutanoate transport via vectoral Co-A coupling)
   ATP [cytosol] + CoA [cytosol] + H+ [periplasm] + Isobutyrate [periplasm] => AMP [cytosol] + H+ [cytosol] + Diphosphate [cytosol] + Isobutyryl-CoA [cytosol]
   Genes: SEED_fig_6666666_289267_peg_1658

56. Fatty-acid--CoA ligase (butanoate transport via vectoral Co-A coupling)
   ATP [cytosol] + CoA [cytosol] + Butyrate (n-C4:0) [periplasm] + H+ [periplasm] => AMP [cytosol] + Butanoyl-CoA [cytosol] + H+ [cytosol] + Diphosphate [cytosol]
   Genes: SEED_fig_6666666_289267_peg_1658

57. Fatty-acid--CoA ligase (isovalerate transport via vectoral Co-A coupling)
   ATP [cytosol] + CoA [cytosol] + H+ [periplasm] + 3-Methylbutanoic acid [periplasm] => AMP [cytosol] + H+ [cytosol] + Diphosphate [cytosol] + Isovaleryl-CoA [cytosol]
   Genes: SEED_fig_6666666_289267_peg_1658

58. Iron (III) transport via ABC system (GTP) (periplasm)
   GTP [cytosol] + H2O [cytosol] + Fe3+ [periplasm] => Fe3+ [cytosol] + GDP [cytosol] + H+ [cytosol] + Phosphate [cytosol]
   Genes: SEED_fig_6666666_289267_peg_2276

59. Enterochelin transport2 via ABC system periplasm
   ATP [cytosol] + Enterochelin [cytosol] + H2O [cytosol] => ADP [cytosol] + H+ [cytosol] + Phosphate [cytosol] + Enterochelin [periplasm]
   Genes: SEED_fig_6666666_289267_peg_2125

60. Fructose transport via PEP:Pyr PTS (f6p generating) (periplasm)
   Phosphoenolpyruvate [cytosol] + D-Fructose [periplasm] => D-Fructose 6-phosphate [cytosol] + Pyruvate [cytosol]
   Genes: SEED_fig_6666666_289267_peg_476 or (SEED_fig_6666666_289267_peg_1957 and SEED_fig_6666666_289267_peg_476)

61. D-fructose transport via PEP:Pyr PTS (periplasm)
   Phosphoenolpyruvate [cytosol] + D-Fructose [periplasm] => D-Fructose 1-phosphate [cytosol] + Pyruvate [cytosol]
   Genes: SEED_fig_6666666_289267_peg_476 or (SEED_fig_6666666_289267_peg_1957 and SEED_fig_6666666_289267_peg_476)

62. Sn-glycerol-3-phosphocholine transport via ABC system (periplasm)
   ATP [cytosol] + H2O [cytosol] + Sn-Glycero-3-phosphocholine [periplasm] => ADP [cytosol] + Sn-Glycero-3-phosphocholine [cytosol] + H+ [cytosol] + Phosphate [cytosol]

63. Sn-glycerol-3-phosphoethanolamine transport via ABC system (periplasm)
   ATP [cytosol] + H2O [cytosol] + Sn-Glycero-3-phospho-1-inositol [periplasm] => ADP [cytosol] + Sn-Glycero-3-phospho-1-inositol [cytosol] + H+ [cytosol] + Phosphate [cytosol]

64. Sn-glycerol-3-phosphoserine transport via ABC system (periplasm)
   ATP [cytosol] + H2O [cytosol] + Glycerophosphoserine [periplasm] => ADP [cytosol] + Glycerophosphoserine [cytosol] + H+ [cytosol] + Phosphate [cytosol]

65. D-galactose transport via ABC system (periplasm), EC 3.6.3.17
   ATP [cytosol] + H2O [cytosol] + D-Galactose [periplasm] => ADP [cytosol] + D-Galactose [cytosol] + H+ [cytosol] + Phosphate [cytosol]
   Genes: SEED_fig_6666666_289267_peg_8

66. D-galacturonate transport via proton symport, reversible (periplasm)
   D-Galacturonate [periplasm] + H+ [periplasm] <=> D-Galacturonate [cytosol] + H+ [cytosol]
   Genes: SEED_fig_6666666_289267_peg_2564

67. D-glucose transport via ABC system (periplasm), EC 3.6.3.17
   ATP [cytosol] + H2O [cytosol] + D-Glucose [periplasm] => ADP [cytosol] + D-Glucose [cytosol] + H+ [cytosol] + Phosphate [cytosol]
   Genes: SEED_fig_6666666_289267_peg_8

68. D-gluconate transport via proton symport, reversible (periplasm)
   D-Gluconate [periplasm] + H+ [periplasm] <=> D-Gluconate [cytosol] + H+ [cytosol]

69. D-glucose transport via PEP:Pyr PTS (periplasm)
   Phosphoenolpyruvate [cytosol] + D-Glucose [periplasm] => D-Glucose 6-phosphate [cytosol] + Pyruvate [cytosol]
   Genes: SEED_fig_6666666_289267_peg_476 or (SEED_fig_6666666_289267_peg_1957 and SEED_fig_6666666_289267_peg_476)

70. D-glucuronate transport via proton symport, reversible (periplasm)
   D-Glucuronate [periplasm] + H+ [periplasm] <=> D-Glucuronate [cytosol] + H+ [cytosol]
   Genes: SEED_fig_6666666_289267_peg_2564

71. L-glutamine transport via ABC system (periplasm), EC 3.6.3.21
   ATP [cytosol] + H2O [cytosol] + L-Glutamine [periplasm] => ADP [cytosol] + L-Glutamine [cytosol] + H+ [cytosol] + Phosphate [cytosol]
   Genes: SEED_fig_6666666_289267_peg_1599 or SEED_fig_6666666_289267_peg_280 or SEED_fig_6666666_289267_peg_740

72. L-glutamate transport via proton symport, reversible (periplasm)
   L-Glutamate [periplasm] + H+ [periplasm] <=> L-Glutamate [cytosol] + H+ [cytosol]
   Genes: SEED_fig_6666666_289267_peg_2469 or (SEED_fig_6666666_289267_peg_791 and SEED_fig_6666666_289267_peg_792)

73. Na+/glutamate symport (periplasm)
   L-Glutamate [periplasm] + Sodium [periplasm] => L-Glutamate [cytosol] + Sodium [cytosol]
   Genes: SEED_fig_6666666_289267_peg_1842

74. Sn-Glycerol 2-phosphate transport via ABC system (periplasm)
   ATP [cytosol] + H2O [cytosol] + Glycerol 2-phosphate [periplasm] => ADP [cytosol] + Glycerol 2-phosphate [cytosol] + H+ [cytosol] + Phosphate [cytosol]

75. Glycolate transport via proton symport, reversible (periplasm)
   Glycolate [periplasm] + H+ [periplasm] <=> Glycolate [cytosol] + H+ [cytosol]
   Genes: SEED_fig_6666666_289267_peg_619

76. Glycerol transport via channel (periplasm)
   Glycerol [cytosol] <=> Glycerol [periplasm]
   Genes: none (spontaneous)

77. Bicarbonate transport (Na/HCO3 cotransport periplasme)
   Sodium [periplasm] + Bicarbonate [periplasm] => Bicarbonate [cytosol] + Sodium [cytosol]
   Genes: SEED_fig_6666666_289267_peg_578

78. H2O transport via diffusion (periplasm)
   H2O [periplasm] <=> H2O [cytosol]
   Genes: none (spontaneous)

79. Hexanoate transport via proton symport, reversible (periplasm)
   H+ [periplasm] + Hexanoate (n-C6:0) [periplasm] <=> H+ [cytosol] + Hexanoate (n-C6:0) [cytosol]

80. L-histidine transport via ABC system (periplasm), EC 3.6.3.21
   ATP [cytosol] + H2O [cytosol] + L-Histidine [periplasm] => ADP [cytosol] + H+ [cytosol] + L-Histidine [cytosol] + Phosphate [cytosol]
   Genes: SEED_fig_6666666_289267_peg_1599 or SEED_fig_6666666_289267_peg_1610 or SEED_fig_6666666_289267_peg_64

81. L-histidine reversible transport via proton symport (periplasm)
   H+ [periplasm] + L-Histidine [periplasm] <=> H+ [cytosol] + L-Histidine [cytosol]

82. L-isoleucine transport via ABC system (periplasm)
   ATP [cytosol] + H2O [cytosol] + L-Isoleucine [periplasm] => ADP [cytosol] + H+ [cytosol] + L-Isoleucine [cytosol] + Phosphate [cytosol]
   Genes: SEED_fig_6666666_289267_peg_1599 or SEED_fig_6666666_289267_peg_1679

83. Na+/myo-inositol symporter (periplasm)
   Myo-Inositol [periplasm] + Sodium [periplasm] => Myo-Inositol [cytosol] + Sodium [cytosol]
   Genes: SEED_fig_6666666_289267_peg_1800

84. KDO(2)-lipid IV A transport via ABC system (periplasm)
   ATP [cytosol] + H2O [cytosol] + KDO(2)-lipid IV(A) [cytosol] => ADP [cytosol] + H+ [cytosol] + Phosphate [cytosol] + KDO(2)-lipid IV(A) [periplasm]
   Genes: SEED_fig_6666666_289267_peg_1087 or SEED_fig_6666666_289267_peg_1230

85. L-alanyl-L-glutamate transport in via proton symport (periplasm)
   L-alanine-L-glutamate [periplasm] + H+ [periplasm] => L-alanine-L-glutamate [cytosol] + H+ [cytosol]
   Genes: SEED_fig_6666666_289267_peg_1975

86. Lactose transport via proton aniport (periplasm)
   Lactose [cytosol] + H+ [periplasm] => H+ [cytosol] + Lactose [periplasm]
   Genes: SEED_fig_6666666_289267_peg_1236 or SEED_fig_6666666_289267_peg_1668

87. L-cysteate transport via ABC system (periplasm)
   ATP [cytosol] + H2O [cytosol] + L-Cysteate [periplasm] => ADP [cytosol] + H+ [cytosol] + Phosphate [cytosol] + L-Cysteate [cytosol]
   Genes: SEED_fig_6666666_289267_peg_740

88. L-leucine transport via ABC system (periplasm)
   ATP [cytosol] + H2O [cytosol] + L-Leucine [periplasm] => ADP [cytosol] + H+ [cytosol] + L-Leucine [cytosol] + Phosphate [cytosol]
   Genes: SEED_fig_6666666_289267_peg_1599 or SEED_fig_6666666_289267_peg_1679

89. L-lactate reversible transport via proton symport (periplasm)
   H+ [periplasm] + L-Lactate [periplasm] <=> H+ [cytosol] + L-Lactate [cytosol]
   Genes: SEED_fig_6666666_289267_peg_619

90. L-lysine transport via ABC system (periplasm), EC 3.6.3.21
   ATP [cytosol] + H2O [cytosol] + L-Lysine [periplasm] => ADP [cytosol] + H+ [cytosol] + L-Lysine [cytosol] + Phosphate [cytosol]
   Genes: SEED_fig_6666666_289267_peg_1610 or SEED_fig_6666666_289267_peg_3359 or SEED_fig_6666666_289267_peg_64

91. Maltose transport via ABC system (periplasm), EC 3.6.3.19
   ATP [cytosol] + H2O [cytosol] + Maltose [periplasm] => ADP [cytosol] + H+ [cytosol] + Maltose [cytosol] + Phosphate [cytosol]
   Genes: SEED_fig_6666666_289267_peg_740

92. Maltohexaose transport via ABC system (periplasm)
   ATP [cytosol] + H2O [cytosol] + Maltohexaose [periplasm] => ADP [cytosol] + H+ [cytosol] + Maltohexaose [cytosol] + Phosphate [cytosol]
   Genes: SEED_fig_6666666_289267_peg_740

93. Maltopentaose transport via ABC system (periplasm)
   ATP [cytosol] + H2O [cytosol] + Maltopentaose [periplasm] => ADP [cytosol] + H+ [cytosol] + Maltopentaose [cytosol] + Phosphate [cytosol]
   Genes: SEED_fig_6666666_289267_peg_740

94. Maltose transport via PEP:Pyr PTS (periplasm)
   Phosphoenolpyruvate [cytosol] + Maltose [periplasm] => Maltose 6'-phosphate [cytosol] + Pyruvate [cytosol]
   Genes: SEED_fig_6666666_289267_peg_476 or (SEED_fig_6666666_289267_peg_1957 and SEED_fig_6666666_289267_peg_476)

95. Methanesulfonate transport via ABC system (periplasm)
   ATP [cytosol] + H2O [cytosol] + Methanesulfonate [periplasm] => ADP [cytosol] + H+ [cytosol] + Methanesulfonate [cytosol] + Phosphate [cytosol]
   Genes: SEED_fig_6666666_289267_peg_739 or SEED_fig_6666666_289267_peg_740

Subsystem: Transport, Inner Membrane